Pathway: Microbial metabolism in diverse environments - Escherichia coli O157:H7 EDL933 (EHEC) (part 2 of 2)
KEGG pathway ece01120
Organism: Escherichia coli O157:H7 EDL933 (EHEC) (Prokaryotes > Bacteria > Enterobacteria > Escherichia)
Genes are placed on KEGG's reference pathway by orthology. The organism may not use every step.

Further reactions
  L-Glutamate <=> 4-Aminobutanoate. L-Glutamate <=> 4-Aminobutanoate + CO2 (R00261, EC 4.1.1.15). Catalysed by glutamate decarboxylase: gadB (Z2215), gadA (Z4930).
  4-Aminobutanoate <=> Succinate semialdehyde. 4-Aminobutanoate + 2-Oxoglutarate <=> Succinate semialdehyde + L-Glutamate (R01648, EC 2.6.1.19). Catalysed by 4-aminobutyrate aminotransferase: goaG (Z2486); 4-aminobutyrate aminotransferase / (S)-3-amino-2-methylpropionate transaminase / 5-aminovalerate transaminase: gabT.
  L-Glutamate <=> L-Glutamyl-tRNA(Glu). tRNA(Glu) + L-Glutamate + ATP <=> L-Glutamyl-tRNA(Glu) + Diphosphate + AMP (R05578, EC 6.1.1.17). Catalysed by glutamyl-tRNA synthetase: gltX (Z3665).
  L-Glutamyl-tRNA(Glu) <=> (S)-4-Amino-5-oxopentanoate. L-Glutamyl-tRNA(Glu) + NADPH + H+ <=> (S)-4-Amino-5-oxopentanoate + tRNA(Glu) + NADP+ (R04109, EC 1.2.1.70). Catalysed by glutamyl-tRNA reductase: hemA (Z1981).
  (S)-4-Amino-5-oxopentanoate <=> 5-Aminolevulinate. 5-Aminolevulinate <=> (S)-4-Amino-5-oxopentanoate (R02272, EC 5.4.3.8). Catalysed by glutamate-1-semialdehyde 2,1-aminomutase: hemL (Z0165).
  5-Aminolevulinate <=> Porphobilinogen. 2 5-Aminolevulinate <=> Porphobilinogen + 2 H2O (R00036, EC 4.2.1.24). Catalysed by porphobilinogen synthase: hemB (Z0468).
  Porphobilinogen <=> Hydroxymethylbilane. 4 Porphobilinogen + H2O <=> Hydroxymethylbilane + 4 Ammonia (R00084, EC 2.5.1.61). Catalysed by hydroxymethylbilane synthase: hemC (Z5319).
  Hydroxymethylbilane <=> Uroporphyrinogen III. Hydroxymethylbilane <=> Uroporphyrinogen III + H2O (R03165, EC 4.2.1.75). Catalysed by uroporphyrinogen-III synthase: hemD (Z5318).
  Uroporphyrinogen III <=> Precorrin 2. 2 S-Adenosyl-L-methionine + Uroporphyrinogen III <=> 2 S-Adenosyl-L-homocysteine + Precorrin 2 (R03194, EC 2.1.1.107). Catalysed by uroporphyrin-III C-methyltransferase / precorrin-2 dehydrogenase / sirohydrochlorin ferrochelatase: cysG (Z4729); uroporphyrin-III C-methyltransferase: hemX (Z5317).
  Precorrin 2 <=> Sirohydrochlorin. Precorrin 2 + NAD+ <=> Sirohydrochlorin + NADH + H+ (R03947, EC 1.3.1.76). Catalysed by uroporphyrin-III C-methyltransferase / precorrin-2 dehydrogenase / sirohydrochlorin ferrochelatase: cysG.
  Isocitrate <=> Glyoxylate. Isocitrate <=> Succinate + Glyoxylate (R00479, EC 4.1.3.1). Catalysed by isocitrate/methylisocitrate lyase: aceA.
  3-Phospho-D-glycerate <=> 3-Phosphonooxypyruvate. 3-Phospho-D-glycerate + NAD+ <=> 3-Phosphonooxypyruvate + NADH + H+ (R01513, EC 1.1.1.95). Catalysed by D-3-phosphoglycerate dehydrogenase / 2-oxoglutarate reductase: serA (Z4251).
  Glycerone phosphate <=> Methylglyoxal. Glycerone phosphate <=> Methylglyoxal + Orthophosphate (R01016, EC 4.2.3.3). Catalysed by methylglyoxal synthase: mgsA (Z1314).
  D-Ribose 5-phosphate <=> 5-Phospho-alpha-D-ribose 1-diphosphate. ATP + D-Ribose 5-phosphate <=> AMP + 5-Phospho-alpha-D-ribose 1-diphosphate (R01049, EC 2.7.6.1). Catalysed by ribose-phosphate pyrophosphokinase: prsA (Z1978).
  L-Serine <=> O-Acetyl-L-serine. L-Serine + Acetyl-CoA <=> O-Acetyl-L-serine + CoA (R00586, EC 2.3.1.30). Catalysed by serine O-acetyltransferase: cysE (Z5034).
  Hydrogen sulfide + O-Acetyl-L-serine <=> Acetate + L-Cysteine. O-Acetyl-L-serine + Hydrogen sulfide <=> L-Cysteine + Acetate (R00897, EC 2.5.1.47). Catalysed by cysteine synthase: cysK (Z3680).
  L-Serine <=> 5,10-Methylenetetrahydromethanopterin. L-Serine + 5,6,7,8-Tetrahydromethanopterin <=> 5,10-Methylenetetrahydromethanopterin + Glycine + H2O (R09099, EC 2.1.2.1). Catalysed by glycine hydroxymethyltransferase: glyA.
  2-Phospho-D-glycerate <=> 3-Phospho-D-glycerate (R01518, EC 5.4.2.11, 5.4.2.12). Catalysed by 2,3-bisphosphoglycerate-dependent phosphoglycerate mutase: gpmA (Z0925); 2,3-bisphosphoglycerate-independent phosphoglycerate mutase: yibO (Z5039); 2,3-bisphosphoglycerate-dependent phosphoglycerate mutase: gpmB (Z5997).
  alpha-D-Glucose 6-phosphate <=> beta-D-Fructose 6-phosphate (R02740, EC 5.3.1.9). Catalysed by glucose-6-phosphate isomerase: pgi.
  4-Maleylacetoacetate <=> 4-Fumarylacetoacetate (R03181, EC 5.2.1.2). Catalysed by maleylacetoacetate isomerase: Z3391.
  2,5-Dihydroxybenzoate <=> Maleylpyruvate. 2,5-Dihydroxybenzoate + Oxygen <=> Maleylpyruvate (R02656, EC 1.13.11.4). Catalysed by gentisate 1,2-dioxygenase: Z3393.
  3-Fumarylpyruvate <=> Fumarate + Pyruvate. 3-Fumarylpyruvate + H2O <=> Fumarate + Pyruvate (R01085, EC 3.7.1.20). Catalysed by fumarylpyruvate hydrolase: Z3392.
  4-Hydroxybenzoate <=> Phenol. 4-Hydroxybenzoate <=> Phenol + CO2 (R01238, EC 4.1.1.61). Catalysed by vanillate/4-hydroxybenzoate decarboxylase subunit C: orf (Z4046); flavin prenyltransferase: ubiX (Z3573), Z4047; vanillate/4-hydroxybenzoate decarboxylase subunit D: orf (Z4045).
  Formate <=> CO2. Formate + NAD+ <=> H+ + CO2 + NADH (R00519, EC 1.17.1.9). Catalysed by formate dehydrogenase major subunit: fdoG (Z5436); formate dehydrogenase iron-sulfur subunit: fdoH (Z5435); formate dehydrogenase subunit gamma: fdoI (Z5434).
  3-Hydroxybenzoate <=> 2,5-Dihydroxybenzoate. 3-Hydroxybenzoate + Oxygen + NADH + H+ <=> 2,5-Dihydroxybenzoate + NAD+ + H2O (R02589, EC 1.14.13.24). Catalysed by 3-hydroxybenzoate 6-monooxygenase: Z3390.
  S-(Hydroxymethyl)glutathione <=> S-Formylglutathione. S-(Hydroxymethyl)glutathione + NAD+ <=> S-Formylglutathione + NADH + H+ (R06983, EC 1.1.1.284). Catalysed by S-(hydroxymethyl)glutathione dehydrogenase / alcohol dehydrogenase: adhC (Z0456).
  S-Formylglutathione <=> Formate. S-Formylglutathione + H2O <=> Formate + Glutathione (R00527, EC 3.1.2.12). Catalysed by S-formylglutathione hydrolase: yaiM (Z0455), yeiG (Z3410).
  D-Gluconic acid <=> 6-Phospho-D-gluconate. ATP + D-Gluconic acid <=> ADP + 6-Phospho-D-gluconate (R01737, EC 2.7.1.12). Catalysed by gluconokinase: gntK (Z4805).
  D-Gluconic acid <=> 2-Keto-D-gluconic acid. D-Gluconic acid + NADP+ <=> 2-Keto-D-gluconic acid + NADPH + H+ (R01739, EC 1.1.1.215). Catalysed by glyoxylate/hydroxypyruvate/2-ketogluconate reductase: yiaE.
  2-Dehydro-3-deoxy-D-gluconate <=> (4S)-4,6-Dihydroxy-2,5-dioxohexanoate. 2-Dehydro-3-deoxy-D-gluconate + NAD+ <=> (4S)-4,6-Dihydroxy-2,5-dioxohexanoate + NADH + H+ (R01542, EC 1.1.1.127). Catalysed by 2-dehydro-3-deoxy-D-gluconate 5-dehydrogenase: kduD (Z4162).
  L-Aspartate 4-semialdehyde <=> (2S,4S)-4-Hydroxy-2,3,4,5-tetrahydrodipicolinate. L-Aspartate 4-semialdehyde + Pyruvate <=> (2S,4S)-4-Hydroxy-2,3,4,5-tetrahydrodipicolinate + H2O (R10147, EC 4.3.3.7). Catalysed by 4-hydroxy-tetrahydrodipicolinate synthase: dapA (Z3737).
  3-Hydroxypimeloyl-CoA <=> 3-Oxopimeloyl-CoA. 3-Hydroxypimeloyl-CoA + NAD+ <=> 3-Oxopimeloyl-CoA + NADH + H+ (R05305, EC 1.1.1.35). Catalysed by 3-hydroxyacyl-CoA dehydrogenase / enoyl-CoA hydratase / 3-hydroxybutyryl-CoA epimerase: Z3604; 3-hydroxyacyl-CoA dehydrogenase / enoyl-CoA hydratase / 3-hydroxybutyryl-CoA epimerase / enoyl-CoA isomerase: fadB.
  3-Oxopimeloyl-CoA <=> Glutaryl-CoA. 3-Oxopimeloyl-CoA + CoA <=> Glutaryl-CoA + Acetyl-CoA (R05586, EC 2.3.1.16). Catalysed by acetyl-CoA acyltransferase: Z3605, fadA.
  Xanthine <=> Urate. Xanthine + NAD+ + H2O <=> Urate + NADH + H+ (R02103, EC 1.17.1.4). Catalysed by xanthine dehydrogenase molybdenum-binding subunit: Z4205; xanthine dehydrogenase YagR molybdenum-binding subunit: yagR (Z0350); xanthine dehydrogenase YagS FAD-binding subunit: yagS (Z0351); xanthine dehydrogenase FAD-binding subunit: ygeT (Z4206); xanthine dehydrogenase iron-sulfur-binding subunit: Z4207; xanthine dehydrogenase YagT iron-sulfur-binding subunit: yagT (Z0352).
  5-Hydroxyisourate <=> 5-Hydroxy-2-oxo-4-ureido-2,5-dihydro-1H-imidazole-5-carboxylate. 5-Hydroxyisourate + H2O <=> 5-Hydroxy-2-oxo-4-ureido-2,5-dihydro-1H-imidazole-5-carboxylate (R06601, EC 3.5.2.17). Catalysed by 5-hydroxyisourate hydrolase: Z3062.
  (S)-Allantoin <=> Allantoate. (S)-Allantoin + H2O <=> Allantoate (R02425, EC 3.5.2.5). Catalysed by allantoinase: Z0666, Z0667.
  Urea <=> HCO3- + Ammonia. Urea + 2 H2O <=> HCO3- + 2 Ammonia (R13420, EC 3.5.1.5). Catalysed by urease subunit alpha: ureC (Z1145), ureC_2 (Z1584); urease subunit beta: ureB (Z1144), ureB_2 (Z1583); urease subunit gamma: ureA (Z1143), ureA_2 (Z1582).
  Ammonia <=> L-Glutamine. ATP + L-Glutamate + Ammonia <=> ADP + Orthophosphate + L-Glutamine (R00253, EC 6.3.1.2). Catalysed by glutamine synthetase: glnA (Z5406).
  (S)-Ureidoglycolate <=> Oxalureate. (S)-Ureidoglycolate + NAD+ <=> Oxalureate + NADH + H+ (R02935, EC 1.1.1.350). Catalysed by ureidoglycolate dehydrogenase (NAD+): ylbC (Z0672).
  (S)-Ureidoglycolate <=> Oxalureate. (S)-Ureidoglycolate + NADP+ <=> Oxalureate + NADPH + H+ (R02936, EC 1.1.1.154). Catalysed by ureidoglycolate dehydrogenase (NAD+): ylbC.
  Allantoate <=> (S)-Ureidoglycine. Allantoate + H2O <=> (S)-Ureidoglycine + Ammonia + CO2 (R02423, EC 3.5.3.9). Catalysed by allantoate deiminase: ylbB (Z0671).
  (S)-Ureidoglycine <=> (S)-Ureidoglycolate. (S)-Ureidoglycine + H2O <=> (S)-Ureidoglycolate + Ammonia (R05554, EC 3.5.3.26). Catalysed by (S)-ureidoglycine aminohydrolase: ylbA (Z0670).
  Dimethyl sulfide <=> Dimethyl sulfoxide. Dimethyl sulfide + Menaquinone + H2O <=> Dimethyl sulfoxide + Menaquinol (R09501, EC 1.8.5.3). Catalysed by anaerobic dimethyl sulfoxide reductase subunit A: dmsA (Z1240); anaerobic dimethyl sulfoxide reductase subunit B: dmsB (Z1241); anaerobic dimethyl sulfoxide reductase subunit C: dmsC (Z1242).
  3'-Phosphoadenylyl sulfate <=> Adenylyl sulfate. 3'-Phosphoadenylyl sulfate + H2O <=> Adenylyl sulfate + Orthophosphate (R00508, EC 3.1.3.7). Catalysed by 3'(2'), 5'-bisphosphate nucleotidase: cysQ (Z5825).
  O-Succinyl-L-homoserine + Hydrogen sulfide <=> L-Homocysteine + Succinate (R01288, EC 2.5.1.48). Catalysed by cystathionine gamma-synthase: metB (Z5494).
  Thiosulfate <=> Sulfite. Thiosulfate + Cyanide ion <=> Sulfite + Thiocyanate (R01931, EC 2.8.1.1). Catalysed by thiosulfate/3-mercaptopyruvate sulfurtransferase: sseA (Z3788); thiosulfate sulfurtransferase: glpE (Z4785); thiosulfate sulfurtransferase: pspE (Z2477).
  Thiosulfate <=> Hydrogen sulfide. Thiosulfate + Menaquinol <=> Sulfite + Hydrogen sulfide + Menaquinone (R10149, EC 1.8.5.5). Catalysed by thiosulfate reductase cytochrome b subunit: ydhU (Z2697).
  Carbamoyl phosphate <=> Ammonia + CO2. ATP + Ammonia + HCO3- <=> ADP + Carbamoyl phosphate + H2O (R00150, EC 2.7.2.2). Catalysed by carbamate kinase: yahI (Z0412), arcC (Z0676), yqeA (Z4213).
  D-Glucose 1-phosphate <=> UDP-glucose. UTP + D-Glucose 1-phosphate <=> Diphosphate + UDP-glucose (R00289, EC 2.7.7.9). Catalysed by UTP--glucose-1-phosphate uridylyltransferase: galU (Z2012), galF (Z3205).
  UDP-glucose <=> UDP-glucuronate. UDP-glucose + H2O + 2 NAD+ <=> UDP-glucuronate + 2 NADH + 2 H+ (R00286, EC 1.1.1.22). Catalysed by UDPglucose 6-dehydrogenase: ugd (Z3190).
  O-Phospho-L-serine <=> L-Serine. O-Phospho-L-serine + H2O <=> L-Serine + Orthophosphate (R00582, EC 3.1.3.3). Catalysed by phosphoserine phosphatase: serB (Z5989).
  (R)-Lactate <=> Pyruvate. (R)-Lactate + NAD+ <=> Pyruvate + NADH + H+ (R00704, EC 1.1.1.28). Catalysed by D-lactate dehydrogenase (quinone): dld (Z3382); D-lactate dehydrogenase: ldhA (Z2329).
  Ethanol <=> Acetaldehyde. Ethanol + NADP+ <=> Acetaldehyde + NADPH + H+ (R00746, EC 1.1.1.2). Catalysed by alcohol/geraniol dehydrogenase (NADP+): yjgB (Z5876); alcohol dehydrogenase (NADP+): yahK (Z0420).
  Ethanol <=> Acetaldehyde. Ethanol + NAD+ <=> Acetaldehyde + NADH + H+ (R00754, EC 1.1.1.1). Catalysed by S-(hydroxymethyl)glutathione dehydrogenase / alcohol dehydrogenase: adhC; alcohol dehydrogenase: eutG (Z3709); acetaldehyde dehydrogenase / alcohol dehydrogenase: adhE; alcohol dehydrogenase, propanol-preferring: adhP (Z2232); alcohol dehydrogenase: yiaY (Z5010).
  D-Fructose 1-phosphate <=> Glycerone phosphate. D-Fructose 1-phosphate <=> Glycerone phosphate + D-Glyceraldehyde (R02568, EC 4.1.2.13). Catalysed by fructose-bisphosphate aldolase, class II: fba, Z5687; fructose-bisphosphate aldolase, class I: Z3260.
  D-Glucose 1-phosphate <=> alpha-D-Glucose. D-Glucose 1-phosphate + H2O <=> alpha-D-Glucose + Orthophosphate (R00947, EC 3.1.3.10). Catalysed by glucose-1-phosphatase: agp (Z1421); glucose-1-phosphatase: yihX (Z5424).
  alpha-D-Glucose <=> beta-D-Glucose (R01602, EC 5.1.3.3). Catalysed by aldose 1-epimerase: galM (Z0926), yihR (Z5416).
  beta-D-Glucose <=> beta-D-Glucose 6-phosphate. ATP + beta-D-Glucose <=> ADP + beta-D-Glucose 6-phosphate (R01600, EC 2.7.1.2). Catalysed by glucokinase: glk (Z3654).
  alpha-D-Glucose <=> alpha-D-Glucose 6-phosphate. ATP + alpha-D-Glucose <=> ADP + alpha-D-Glucose 6-phosphate (R01786, EC 2.7.1.2). Catalysed by glucokinase: glk.
  D-Glucose 1-phosphate <=> alpha-D-Glucose 6-phosphate (R00959, EC 5.4.2.2). Catalysed by phosphoglucomutase: pgm (Z0837).
  Butanal <=> Butanoyl-CoA. Butanal + CoA + NAD+ <=> Butanoyl-CoA + NADH + H+ (R01172, EC 1.2.1.10). Catalysed by acetaldehyde dehydrogenase / alcohol dehydrogenase: adhE; acetaldehyde dehydrogenase: mhpF.
  Benzoyl phosphate <=> Benzoate. Benzoyl phosphate + H2O <=> Benzoate + Orthophosphate (R01421, EC 3.6.1.7). Catalysed by acylphosphatase: Z1320.
  D-Glucuronate <=> D-Fructuronate (R01482, EC 5.3.1.12). Catalysed by glucuronate isomerase: uxaC.
  Pyridoxine <=> Pyridoxal. Pyridoxine + NADP+ <=> Pyridoxal + NADPH + H+ (R01708, EC 1.1.1.65). Catalysed by pyridoxine 4-dehydrogenase: ydbC (Z2321).
  Pyridoxamine <=> Pyridoxal. Pyridoxamine + H2O + Oxygen <=> Pyridoxal + Ammonia + Hydrogen peroxide (R01710, EC 1.4.3.5). Catalysed by pyridoxamine 5'-phosphate oxidase: pdxH (Z2652).
  Pyridoxine <=> Pyridoxal. Pyridoxine + Oxygen <=> Pyridoxal + Hydrogen peroxide (R01711, EC 1.4.3.5). Catalysed by pyridoxamine 5'-phosphate oxidase: pdxH.
  L-Homoserine <=> O-Phospho-L-homoserine. ATP + L-Homoserine <=> ADP + O-Phospho-L-homoserine (R01771, EC 2.7.1.39). Catalysed by homoserine kinase: thrB (Z0003).
  O-Phospho-L-homoserine <=> L-Threonine. O-Phospho-L-homoserine + H2O <=> L-Threonine + Orthophosphate (R01466, EC 4.2.3.1). Catalysed by threonine synthase: thrC (Z0004).
  L-Threonine <=> Glycine. L-Threonine <=> Glycine + Acetaldehyde (R00751, EC 4.1.2.48). Catalysed by threonine aldolase: ybjU (Z1104).
  L-Homoserine <=> L-Aspartate 4-semialdehyde. L-Homoserine + NAD+ <=> L-Aspartate 4-semialdehyde + NADH + H+ (R01773, EC 1.1.1.3). Catalysed by bifunctional aspartokinase / homoserine dehydrogenase 1: thrA; bifunctional aspartokinase / homoserine dehydrogenase 2: metL.
  L-Homoserine <=> L-Aspartate 4-semialdehyde. L-Homoserine + NADP+ <=> L-Aspartate 4-semialdehyde + NADPH + H+ (R01775, EC 1.1.1.3). Catalysed by bifunctional aspartokinase / homoserine dehydrogenase 1: thrA; bifunctional aspartokinase / homoserine dehydrogenase 2: metL.
  L-Homoserine <=> O-Succinyl-L-homoserine. Succinyl-CoA + L-Homoserine <=> CoA + O-Succinyl-L-homoserine (R01777, EC 2.3.1.46). Catalysed by homoserine O-succinyltransferase/O-acetyltransferase: metA (Z5599).
  Pectin <=> Pectate. Pectin + n H2O <=> n Methanol + Pectate (R02362, EC 3.1.1.11). Catalysed by pectinesterase: ybhC (Z0943).
  L-Rhamnose <=> L-Rhamnulose (R02437, EC 5.3.1.14). Catalysed by L-rhamnose isomerase: rhaA (Z5447).
  L-Rhamnulose <=> L-Rhamnulose 1-phosphate. ATP + L-Rhamnulose <=> ADP + L-Rhamnulose 1-phosphate (R03014, EC 2.7.1.5). Catalysed by rhamnulokinase: rhaB (Z5448).
  L-Rhamnulose 1-phosphate <=> (S)-Lactaldehyde + Glycerone phosphate. L-Rhamnulose 1-phosphate <=> Glycerone phosphate + (S)-Lactaldehyde (R02263, EC 4.1.2.19). Catalysed by rhamnulose-1-phosphate aldolase: rhaD (Z5446).
  (S)-Lactaldehyde <=> (S)-Lactate. (S)-Lactaldehyde + NAD+ + H2O <=> (S)-Lactate + NADH + H+ (R01446, EC 1.2.1.22). Catalysed by lactaldehyde dehydrogenase / glycolaldehyde dehydrogenase: aldA.
  L-Rhamnonate <=> 2-Dehydro-3-deoxy-L-rhamnonate. L-Rhamnonate <=> 2-Dehydro-3-deoxy-L-rhamnonate + H2O (R03774, EC 4.2.1.90). Catalysed by L-rhamnonate dehydratase: Z3505.
  2-Dehydro-3-deoxy-L-rhamnonate <=> (S)-Lactaldehyde. 2-Dehydro-3-deoxy-L-rhamnonate <=> (S)-Lactaldehyde + Pyruvate (R02261, EC 4.1.2.53). Catalysed by 2-dehydro-3-deoxy-L-rhamnonate aldolase: Z3503.
  D-Mannonate <=> D-Fructuronate. D-Mannonate + NAD+ <=> D-Fructuronate + NADH + H+ (R02454, EC 1.1.1.57). Catalysed by fructuronate reductase: ydfI (Z2155), uxuB (Z5921).
  Trimethylamine N-oxide <=> Trimethylamine. Trimethylamine + 2 Ferricytochrome c + H2O <=> Trimethylamine N-oxide + 2 Ferrocytochrome c + 2 H+ (R02560, EC 1.7.2.3). Catalysed by trimethylamine-N-oxide reductase (cytochrome c): torA (Z1415); trimethylamine-N-oxide reductase (cytochrome c): bisZ (Z2925).
  N-Succinyl-LL-2,6-diaminoheptanedioate <=> LL-2,6-Diaminoheptanedioate. N-Succinyl-LL-2,6-diaminoheptanedioate + H2O <=> Succinate + LL-2,6-Diaminoheptanedioate (R02734, EC 3.5.1.18). Catalysed by succinyl-diaminopimelate desuccinylase: dapE (Z3730).
  LL-2,6-Diaminoheptanedioate <=> meso-2,6-Diaminoheptanedioate (R02735, EC 5.1.1.7). Catalysed by diaminopimelate epimerase: dapF (Z5326).
  meso-2,6-Diaminoheptanedioate <=> L-Lysine. meso-2,6-Diaminoheptanedioate <=> L-Lysine + CO2 (R00451, EC 4.1.1.20). Catalysed by diaminopimelate decarboxylase: lysA (Z4156).
  Oxamate + Carbamoyl phosphate <=> Oxalureate. Carbamoyl phosphate + Oxamate <=> Orthophosphate + Oxalureate (R02937, EC 2.1.3.5). Catalysed by oxamate carbamoyltransferase subunit AllF: fdrA (Z0673); oxamate carbamoyltransferase subunit AllG: ylbE (Z0674); oxamate carbamoyltransferase subunit AllH: ylbF (Z0675).
  L-Fucose <=> L-Fuculose (R03163, EC 5.3.1.25, 5.3.1.3). Catalysed by L-fucose/D-arabinose isomerase: fucI (Z4119).
  L-Fuculose <=> L-Fuculose 1-phosphate. ATP + L-Fuculose <=> ADP + L-Fuculose 1-phosphate (R03241, EC 2.7.1.51). Catalysed by L-fuculokinase: fucK (Z4120).
  L-Fuculose 1-phosphate <=> (S)-Lactaldehyde + Glycerone phosphate. L-Fuculose 1-phosphate <=> Glycerone phosphate + (S)-Lactaldehyde (R02262, EC 4.1.2.17). Catalysed by L-fuculose-phosphate aldolase: fucA (Z4117).
  D-Fructose <=> D-Fructose 1-phosphate. Protein N(pi)-phospho-L-histidine + D-Fructose <=> Protein histidine + D-Fructose 1-phosphate (R03232, EC 2.7.1.202). Catalysed by fructose PTS system EIIBC or EIIC component: fruA (Z3425).
  Geraniol <=> Geranial. Geraniol + NADP+ <=> Geranial + NADPH + H+ (R03581, EC 1.1.1.183). Catalysed by alcohol/geraniol dehydrogenase (NADP+): yjgB.
  7-Methyl-3-oxo-6-octenoyl-CoA <=> 5-Methylhex-4-enoyl-CoA + Acetyl-CoA. 7-Methyl-3-oxo-6-octenoyl-CoA + CoA <=> 5-Methylhex-4-enoyl-CoA + Acetyl-CoA (R08091, EC 2.3.1.16). Catalysed by acetyl-CoA acyltransferase: Z3605, fadA.
  (2E)-5-Methylhexa-2,4-dienoyl-CoA <=> 3-Hydroxy-5-methylhex-4-enoyl-CoA. (2E)-5-Methylhexa-2,4-dienoyl-CoA + H2O <=> 3-Hydroxy-5-methylhex-4-enoyl-CoA (R08093, EC 4.2.1.17). Catalysed by 3-hydroxyacyl-CoA dehydrogenase / enoyl-CoA hydratase / 3-hydroxybutyryl-CoA epimerase: Z3604; 3-hydroxyacyl-CoA dehydrogenase / enoyl-CoA hydratase / 3-hydroxybutyryl-CoA epimerase / enoyl-CoA isomerase: fadB.
  3-Hydroxy-5-methylhex-4-enoyl-CoA <=> 5-Methyl-3-oxo-4-hexenoyl-CoA. 3-Hydroxy-5-methylhex-4-enoyl-CoA + NAD+ <=> 5-Methyl-3-oxo-4-hexenoyl-CoA + NADH + H+ (R08094, EC 1.1.1.35). Catalysed by 3-hydroxyacyl-CoA dehydrogenase / enoyl-CoA hydratase / 3-hydroxybutyryl-CoA epimerase: Z3604; 3-hydroxyacyl-CoA dehydrogenase / enoyl-CoA hydratase / 3-hydroxybutyryl-CoA epimerase / enoyl-CoA isomerase: fadB.
  5-Methyl-3-oxo-4-hexenoyl-CoA <=> 3-Methylcrotonyl-CoA. 5-Methyl-3-oxo-4-hexenoyl-CoA + CoA <=> 3-Methylcrotonyl-CoA + Acetyl-CoA (R08095, EC 2.3.1.16). Catalysed by acetyl-CoA acyltransferase: Z3605, fadA.
  O-Phospho-L-serine <=> 3-Phosphonooxypyruvate. O-Phospho-L-serine + 2-Oxoglutarate <=> 3-Phosphonooxypyruvate + L-Glutamate (R04173, EC 2.6.1.52). Catalysed by phosphoserine aminotransferase: serC (Z1253).
  2,3,4,5-Tetrahydrodipicolinate <=> (2S,4S)-4-Hydroxy-2,3,4,5-tetrahydrodipicolinate. 2,3,4,5-Tetrahydrodipicolinate + NAD+ + H2O <=> (2S,4S)-4-Hydroxy-2,3,4,5-tetrahydrodipicolinate + NADH + H+ (R04198, EC 1.17.1.8). Catalysed by 4-hydroxy-tetrahydrodipicolinate reductase: dapB (Z0036).
  2,3,4,5-Tetrahydrodipicolinate <=> (2S,4S)-4-Hydroxy-2,3,4,5-tetrahydrodipicolinate. 2,3,4,5-Tetrahydrodipicolinate + NADP+ + H2O <=> (2S,4S)-4-Hydroxy-2,3,4,5-tetrahydrodipicolinate + NADPH + H+ (R04199, EC 1.17.1.8). Catalysed by 4-hydroxy-tetrahydrodipicolinate reductase: dapB.
  Protoanemonin <=> cis-Acetylacrylate. Protoanemonin + H2O <=> cis-Acetylacrylate (R05510, EC 3.1.1.45). Catalysed by carboxymethylenebutenolidase: Z4353, Z5352.
  2,3,4,5-Tetrahydrodipicolinate <=> N-Succinyl-2-L-amino-6-oxoheptanedioate. Succinyl-CoA + 2,3,4,5-Tetrahydrodipicolinate + H2O <=> CoA + N-Succinyl-2-L-amino-6-oxoheptanedioate (R04365, EC 2.3.1.117). Catalysed by 2,3,4,5-tetrahydropyridine-2,6-dicarboxylate N-succinyltransferase: dapD (Z0176).
  N-Succinyl-LL-2,6-diaminoheptanedioate <=> N-Succinyl-2-L-amino-6-oxoheptanedioate. N-Succinyl-LL-2,6-diaminoheptanedioate + 2-Oxoglutarate <=> N-Succinyl-2-L-amino-6-oxoheptanedioate + L-Glutamate (R04475, EC 2.6.1.17). Catalysed by acetylornithine/N-succinyldiaminopimelate aminotransferase: argD (Z4720).
  cis-4-Carboxymethylenebut-2-en-4-olide <=> 2-Maleylacetate. cis-4-Carboxymethylenebut-2-en-4-olide + H2O <=> 2-Maleylacetate (R03893, EC 3.1.1.45). Catalysed by carboxymethylenebutenolidase: Z4353, Z5352.
  trans-3-Chloro-2-propene-1-ol <=> trans-3-Chloroallyl aldehyde. trans-3-Chloro-2-propene-1-ol + NAD+ <=> trans-3-Chloroallyl aldehyde + NADH + H+ (R05233, EC 1.1.1.1). Catalysed by S-(hydroxymethyl)glutathione dehydrogenase / alcohol dehydrogenase: adhC; acetaldehyde dehydrogenase / alcohol dehydrogenase: adhE; alcohol dehydrogenase, propanol-preferring: adhP; alcohol dehydrogenase: yiaY.
  cis-3-Chloro-2-propene-1-ol <=> cis-3-Chloroallyl aldehyde. cis-3-Chloro-2-propene-1-ol + NAD+ <=> cis-3-Chloroallyl aldehyde + NADH + H+ (R05234, EC 1.1.1.1). Catalysed by S-(hydroxymethyl)glutathione dehydrogenase / alcohol dehydrogenase: adhC; acetaldehyde dehydrogenase / alcohol dehydrogenase: adhE; alcohol dehydrogenase, propanol-preferring: adhP; alcohol dehydrogenase: yiaY.
  Benzoylacetyl-CoA <=> Benzoyl-CoA. Benzoylacetyl-CoA + CoA <=> Benzoyl-CoA + Acetyl-CoA (R05506, EC 2.3.1.16). Catalysed by acetyl-CoA acyltransferase: Z3605, fadA.
  3-(2,3-Dihydroxyphenyl)propanoate <=> 2-Hydroxy-6-oxonona-2,4-diene-1,9-dioate. 3-(2,3-Dihydroxyphenyl)propanoate + Oxygen <=> 2-Hydroxy-6-oxonona-2,4-diene-1,9-dioate (R04376, EC 1.13.11.16). Catalysed by 2,3-dihydroxyphenylpropionate 1,2-dioxygenase: mhpB.
  3-(3-Hydroxyphenyl)propanoic acid <=> 3-(2,3-Dihydroxyphenyl)propanoate. 3-(3-Hydroxyphenyl)propanoic acid + Oxygen + NADH + H+ <=> 3-(2,3-Dihydroxyphenyl)propanoate + H2O + NAD+ (R06786, EC 1.14.13.127). Catalysed by 3-(3-hydroxy-phenyl)propionate hydroxylase: mhpA.
  Phenylpropanoate <=> cis-3-(Carboxy-ethyl)-3,5-cyclo-hexadiene-1,2-diol. Phenylpropanoate + Oxygen + NADH + H+ <=> cis-3-(Carboxy-ethyl)-3,5-cyclo-hexadiene-1,2-diol + NAD+ (R06782, EC 1.14.12.19). Catalysed by 3-phenylpropionate/trans-cinnamate dioxygenase ferredoxin reductase component: hcaD; 3-phenylpropionate/trans-cinnamate dioxygenase subunit alpha: hcaA1; 3-phenylpropionate/trans-cinnamate dioxygenase subunit beta: hcaA2; 3-phenylpropionate/trans-cinnamate dioxygenase ferredoxin component: hcaC.
  cis-3-(Carboxy-ethyl)-3,5-cyclo-hexadiene-1,2-diol <=> 3-(2,3-Dihydroxyphenyl)propanoate. cis-3-(Carboxy-ethyl)-3,5-cyclo-hexadiene-1,2-diol + NAD+ <=> 3-(2,3-Dihydroxyphenyl)propanoate + NADH + H+ (R06784, EC 1.3.1.87). Catalysed by 2,3-dihydroxy-2,3-dihydrophenylpropionate dehydrogenase: hcaB.
  cis-2-Chloro-4-carboxymethylenebut-2-en-1,4-olide <=> 2-Chloromaleylacetate. cis-2-Chloro-4-carboxymethylenebut-2-en-1,4-olide + H2O <=> 2-Chloromaleylacetate (R05511, EC 3.1.1.45). Catalysed by carboxymethylenebutenolidase: Z4353, Z5352.
  trans-4-Carboxymethylenebut-2-en-4-olide <=> 2-Maleylacetate. trans-4-Carboxymethylenebut-2-en-4-olide + H2O <=> 2-Maleylacetate (R06838, EC 3.1.1.45). Catalysed by carboxymethylenebutenolidase: Z4353, Z5352.
  D-Mannonate <=> 2-Dehydro-3-deoxy-D-gluconate. D-Mannonate <=> 2-Dehydro-3-deoxy-D-gluconate + H2O (R05606, EC 4.2.1.8). Catalysed by mannonate dehydratase: uxuA (Z5920).
  2,5-Dichloro-carboxymethylenebut-2-en-4-olide <=> 2,5-Dichloro-4-oxohex-2-enedioate. 2,5-Dichloro-carboxymethylenebut-2-en-4-olide + H2O <=> 2,5-Dichloro-4-oxohex-2-enedioate (R06835, EC 3.1.1.45). Catalysed by carboxymethylenebutenolidase: Z4353, Z5352.
  1-Hydroxymethylnaphthalene <=> 1-Naphthaldehyde. 1-Hydroxymethylnaphthalene + NAD+ <=> 1-Naphthaldehyde + NADH + H+ (R06917, EC 1.1.1.1). Catalysed by S-(hydroxymethyl)glutathione dehydrogenase / alcohol dehydrogenase: adhC; acetaldehyde dehydrogenase / alcohol dehydrogenase: adhE; alcohol dehydrogenase, propanol-preferring: adhP; alcohol dehydrogenase: yiaY.
  (2-Naphthyl)methanol <=> 2-Naphthaldehyde. (2-Naphthyl)methanol + NAD+ <=> 2-Naphthaldehyde + NADH + H+ (R06927, EC 1.1.1.1). Catalysed by S-(hydroxymethyl)glutathione dehydrogenase / alcohol dehydrogenase: adhC; acetaldehyde dehydrogenase / alcohol dehydrogenase: adhE; alcohol dehydrogenase, propanol-preferring: adhP; alcohol dehydrogenase: yiaY.
  3-Hydroxy-5-oxohexanoate <=> 3-Hydroxy-5-oxohexanoyl-CoA. 3-Hydroxy-5-oxohexanoate + Acetyl-CoA <=> 3-Hydroxy-5-oxohexanoyl-CoA + Acetate (R07832, EC 2.8.3.8). Catalysed by acetate CoA-transferase: ydiF (Z2722).
  Trinitrotoluene <=> 4-Hydroxylamino-2,6-dinitrotoluene. Trinitrotoluene + 2 NADPH + 2 H+ <=> 4-Hydroxylamino-2,6-dinitrotoluene + 2 NADP+ + H2O (R08014, EC 1.-.-.-). Catalysed by nitroreductase: mdaA (Z1078); nitroreductase / dihydropteridine reductase: nfnB (Z0717); N-ethylmaleimide reductase: nemA (Z2668).
  2,4-Diamino-6-nitrotoluene <=> 2,4-Diamino-6-hydroxylaminotoluene (R08034, EC 1.12.99.6). Catalysed by hydrogenase large subunit: hyaB (Z1390), hybC (Z4348); hydrogenase small subunit: hyaA (Z1389), Z4351.
  Trinitrotoluene <=> 4-Hydroxylamino-2,6-dinitrotoluene. Trinitrotoluene + 2 NADH + 2 H+ <=> 4-Hydroxylamino-2,6-dinitrotoluene + 2 NAD+ + H2O (R08017, EC 1.-.-.-). Catalysed by nitroreductase: mdaA; nitroreductase / dihydropteridine reductase: nfnB; N-ethylmaleimide reductase: nemA.
  Trinitrotoluene <=> 2-Hydroxylamino-4,6-dinitrotoluene. Trinitrotoluene + 2 NADH + 2 H+ <=> 2-Hydroxylamino-4,6-dinitrotoluene + 2 NAD+ + H2O (R08042, EC 1.-.-.-). Catalysed by nitroreductase: mdaA; nitroreductase / dihydropteridine reductase: nfnB; N-ethylmaleimide reductase: nemA.
  Nerol <=> cis-Citral. Nerol + NADP+ <=> cis-Citral + NADPH + H+ (R08083, EC 1.1.1.183). Catalysed by alcohol/geraniol dehydrogenase (NADP+): yjgB.
  5-Fluoromuconolactone <=> 2-Maleylacetate. 5-Fluoromuconolactone + H2O <=> 2-Maleylacetate + Hydrofluoric acid (R08120, EC 3.1.1.45). Catalysed by carboxymethylenebutenolidase: Z4353, Z5352.
  4-Fluoromuconolactone <=> 2-Maleylacetate. 4-Fluoromuconolactone + H2O <=> 2-Maleylacetate + Hydrofluoric acid (R08121, EC 3.1.1.45). Catalysed by carboxymethylenebutenolidase: Z4353, Z5352.
  2,3,5-Trichlorodienelactone <=> 2,3,5-Trichloromaleylacetate. 2,3,5-Trichlorodienelactone + H2O <=> 2,3,5-Trichloromaleylacetate (R09136, EC 3.1.1.45). Catalysed by carboxymethylenebutenolidase: Z4353, Z5352.
  3-Chloro-2-methyldienelactone <=> 3-Chloro-2-methylmaleylacetate. 3-Chloro-2-methyldienelactone + H2O <=> 3-Chloro-2-methylmaleylacetate (R09220, EC 3.1.1.45). Catalysed by carboxymethylenebutenolidase: Z4353, Z5352.
  2-Chloro-5-methyl-cis-dienelactone <=> 2-Chloro-5-methylmaleylacetate. 2-Chloro-5-methyl-cis-dienelactone + H2O <=> 2-Chloro-5-methylmaleylacetate (R09222, EC 3.1.1.45). Catalysed by carboxymethylenebutenolidase: Z4353, Z5352.
  (R)-Lactate <=> Methylglyoxal. (R)-Lactate <=> Methylglyoxal + H2O (R09796, EC 4.2.1.130). Catalysed by D-lactate dehydratase / protein deglycase: yedU (Z3059).
  Methanesulfonic acid <=> Sulfite. Methanesulfonic acid + Reduced FMN + Oxygen <=> FMN + Sulfite + H2O + Formaldehyde (R10206, EC 1.14.14.34, 1.14.14.5). Catalysed by FMN reductase: ycbP (Z1285); alkanesulfonate monooxygenase: ycbN (Z1283).
  3,24-Dioxocholest-4-en-26-oyl-CoA <=> 3-Oxochol-4-en-24-oyl-CoA. 3,24-Dioxocholest-4-en-26-oyl-CoA + CoA <=> 3-Oxochol-4-en-24-oyl-CoA + Propanoyl-CoA (R13467, EC 2.3.1.16). Catalysed by acetyl-CoA acyltransferase: Z3605, fadA.
  3,22-Dioxochol-4-en-24-oyl-CoA <=> 3-Oxopregnene-20-carboxyl-CoA. 3,22-Dioxochol-4-en-24-oyl-CoA + CoA <=> 3-Oxopregnene-20-carboxyl-CoA + Acetyl-CoA (R13471, EC 2.3.1.16). Catalysed by acetyl-CoA acyltransferase: Z3605, fadA.
  3-[(3aS,4S,5R,7aS)-5-Hydroxy-7a-methyl-1-oxooctahydro-1H-inden-4-yl]-3-oxopropanoyl-CoA <=> (3aS,4S,5R,7aS)-5-Hydroxy-7a-methyl-1-oxooctahydro-1H-indene-4-carboxyl-CoA + Acetyl-CoA. 3-[(3aS,4S,5R,7aS)-5-Hydroxy-7a-methyl-1-oxooctahydro-1H-inden-4-yl]-3-oxopropanoyl-CoA + CoA <=> (3aS,4S,5R,7aS)-5-Hydroxy-7a-methyl-1-oxooctahydro-1H-indene-4-carboxyl-CoA + Acetyl-CoA (R13479, EC 2.3.1.16). Catalysed by acetyl-CoA acyltransferase: Z3605, fadA.
  9-Carboxy-6-methyl-3,7-dioxononanoyl-CoA <=> 7-Carboxy-4-methyl-5-oxoheptanoyl-CoA. 9-Carboxy-6-methyl-3,7-dioxononanoyl-CoA + CoA <=> 7-Carboxy-4-methyl-5-oxoheptanoyl-CoA + Acetyl-CoA (R13483, EC 2.3.1.16). Catalysed by acetyl-CoA acyltransferase: Z3605, fadA.

Other genes on the map
  kduI (Z4163): homolog of pectin degrading enzyme 5-keto 4-deoxyuronate isomerase [K01815; EC 5.3.1.17]
  fucU (Z4121): protein of fucose operon [K02431; EC 5.1.3.29]
  torC (Z1414): trimethylamine N-oxide reductase, cytochrome c-type subunit [K03532]
  torD (Z1416): part of trimethylamine-N-oxide oxidoreductase [K03533]
  fdx (Z3792): [2FE-2S] ferredoxin, electron carrer protein [K04755]
  yecK (Z2926): putative cytochrome C-type protein [K07821]

Modules complete in this genome
  Pentose phosphate pathway (Pentose phosphate cycle) (M00004)
  Pentose phosphate pathway, oxidative phase, glucose-6P => ribulose-5P (M00006)
  Pentose phosphate pathway, non-oxidative phase, fructose-6P => ribose-5P (M00007)
  Entner-Doudoroff pathway, glucose-6P => glyceraldehyde-3P + pyruvate (M00008)
  Assimilatory sulfate reduction, sulfate => H2S (M00176)
  Trans-cinnamate degradation, trans-cinnamate => acetyl-CoA (M00545)
  Ascorbate degradation, ascorbate => D-xylulose-5P (M00550)
  Dissimilatory nitrate reduction, nitrate => ammonia (M00530)
  Galacturonate degradation, bacteria, galacturonate => pyruvate + glyceraldehyde-3P (M00631)
  Phosphate acetyltransferase-acetate kinase pathway, acetyl-CoA => acetate (M00579)
  CAM (Crassulacean acid metabolism), dark (M00168)
  Lysine degradation, bacteria, L-lysine => succinate (M00956)
  Methylcitrate cycle (M00982)
